Dioxin degradation in Gordonia bronchialis (strain ATCC 25592 / DSM 43247 / JCM 3198 / NCTC 10667)
Subsystem of Path2Models BMID000000140559, a genome-scale metabolic model of Gordonia bronchialis (strain ATCC 25592 / DSM 43247 / JCM 3198 / NCTC 10667). It holds 9 reactions and 25 genes.
The model assigns no subsystems; reactions are grouped by the KEGG pathway of their KEGG reaction, so a group may be only a fragment of its pathway. Arrows are two-way because the pipeline did not curate directions.

1. acetaldehyde:NAD+ oxidoreductase (CoA-acetylating) (MNXR353_i), EC 1.2.1.10
   H(+) + NADH(2-) + acetyl-CoA(4-) ⇌ CoA + acetaldehyde + NAD(+)  (intracellular)
   Genes: Gbro_0910 or MetaCyc_GHJF_140_MONOMER or MetaCyc_GHJF_2825_MONOMER or MetaCyc_GHJF_2943_MONOMER or MetaCyc_GHJF_3866_MONOMER or MetaCyc_GHJF_4036_MONOMER or MetaCyc_GHJF_4154_MONOMER or MetaCyc_GHJF_242_MONOMER or MetaCyc_GHJF_917_MONOMER

2. 4-hydroxy-2-oxopentanoate pyruvate-lyase (acetaldehyde-forming) (MNXR2997_i), EC 4.1.3.39
   pyruvate + acetaldehyde ⇌ 4-hydroxy-2-oxopentanoate  (intracellular)
   Genes: Gbro_0238 or Gbro_0911 or MetaCyc_GHJF_241_MONOMER or MetaCyc_GHJF_918_MONOMER

3. R02601 (MNXR3976_i), EC 4.2.1.-, 4.2.1.80
   H2O + 2-Hydroxy-2,4-pentadienoate ⇌ 4-hydroxy-2-oxopentanoate  (intracellular)
   Genes: MetaCyc_GHJF_227_MONOMER or MetaCyc_GHJF_916_MONOMER

4. 2-hydroxy-6-oxo-(2'-aminophenyl)-hexa-2,4-dienoate benzoylhydrolase (MNXR59834_i), EC 3.7.1.-, 3.7.1.13
   H2O + 2-Hydroxy-6-oxo-(2'-aminophenyl)-hexa-2,4-dienoate ⇌ H(+) + anthranilate + 2-Hydroxy-2,4-pentadienoate  (intracellular)

5. 4-Oxalocrotonate carboxy-lyase (MNXR59375_i), EC 4.1.1.77
   H(+) + (3E)-2-oxohex-3-enedioate ⇌ CO(2) + 2-Hydroxy-2,4-pentadienoate  (intracellular)
   Genes: Gbro_0225 or MetaCyc_GHJF_228_MONOMER

6. Biphenyl-2,3-diol:oxygen 1,2-oxidoreductase (decyclizing) (MNXR56773_i), EC 1.13.11.39
   H(+) + 2,6-Dioxo-6-phenylhexa-3-enoate ⇌ biphenyl-2,3-diol + dioxygen  (intracellular)
   Genes: MetaCyc_GHJF_928_MONOMER

7. 9H-carbazole,NADPH:oxygen oxidoreductase (2,3-hydroxylating) (MNXR9208_i), EC 1.14.12.22
   H(+) + 9H-carbazole + dioxygen + NADPH ⇌ 2'-aminobiphenyl-2,3-diol + NADP(+)  (intracellular)

8. R05415 (MNXR59844_i), EC 1.13.11.-, 1.13.11.39
   H(+) + 2-Hydroxy-6-oxo-(2'-aminophenyl)-hexa-2,4-dienoate ⇌ 2'-aminobiphenyl-2,3-diol + dioxygen  (intracellular)
   Genes: MetaCyc_GHJF_928_MONOMER

9. R03966 (MNXR59574_i), EC 5.3.2.-, 5.3.2.6
   (3E)-2-oxohex-3-enedioate ⇌ (3E)-2-oxohex-3-enedioate  (intracellular)
   Genes: Gbro_0226 or Gbro_2951 or MetaCyc_GHJF_229_MONOMER or MetaCyc_GHJF_238_MONOMER or MetaCyc_GHJF_2952_MONOMER or MetaCyc_GHJF_2983_MONOMER or MetaCyc_GHJF_4271_MONOMER

Genes: Gbro_0238, Gbro_0911, MetaCyc_GHJF_241_MONOMER, MetaCyc_GHJF_918_MONOMER, Gbro_0226, Gbro_2951, MetaCyc_GHJF_229_MONOMER, MetaCyc_GHJF_238_MONOMER, MetaCyc_GHJF_2952_MONOMER, MetaCyc_GHJF_2983_MONOMER, MetaCyc_GHJF_4271_MONOMER, Gbro_0225, MetaCyc_GHJF_228_MONOMER, Gbro_0910, MetaCyc_GHJF_140_MONOMER, MetaCyc_GHJF_2825_MONOMER, MetaCyc_GHJF_2943_MONOMER, MetaCyc_GHJF_3866_MONOMER, MetaCyc_GHJF_4036_MONOMER, MetaCyc_GHJF_4154_MONOMER, MetaCyc_GHJF_242_MONOMER, MetaCyc_GHJF_917_MONOMER, MetaCyc_GHJF_928_MONOMER, MetaCyc_GHJF_227_MONOMER, MetaCyc_GHJF_916_MONOMER